Cardiolipin Biosynthesis CL(18:4(6Z,9Z,12Z,15Z)/16:1(9Z)/18:4(6Z,9Z,12Z,15Z)/22:5(7Z,10Z,13Z,16Z,19Z)) (SMP0219335)

Organism: Homo sapiens
Category: Metabolic

Description
Cardiolipin (CL) is an important component of the inner mitochondrial membrane where it constitutes about 20% of the total lipid composition. It is essential for the optimal function of numerous enzymes that are involved in mitochondrial energy metabolism (Wikipedia). Cardiolipin biosynthesis occurs mainly in the mitochondria, but there also exists an alternative synthesis route for CDP-diacylglycerol that takes place in the endoplasmic reticulum. This second route may supplement this pathway. All membrane-localized enzymes are coloured dark green in the image. First, dihydroxyacetone phosphate (or glycerone phosphate) from glycolysis is used by the cytosolic enzyme glycerol-3-phosphate dehydrogenase [NAD(+)] to synthesize sn-glycerol 3-phosphate. Second, the mitochondrial outer membrane enzyme glycerol-3-phosphate acyltransferase esterifies an acyl-group to the sn-1 position of sn-glycerol 3-phosphate to form 1-acyl-sn-glycerol 3-phosphate (lysophosphatidic acid or LPA). Third, the enzyme 1-acyl-sn-glycerol-3-phosphate acyltransferase converts LPA into phosphatidic acid (PA or 1,2-diacyl-sn-glycerol 3-phosphate) by esterifying an acyl-group to the sn-2 position of the glycerol backbone. PA is then transferred to the inner mitochondrial membrane to continue cardiolipin synthesis. Fourth, magnesium-dependent phosphatidate cytidylyltransferase catalyzes the conversion of PA into CDP-diacylglycerol. Fifth, CDP-diacylglycerol--glycerol-3-phosphate 3-phosphatidyltransferase synthesizes phosphatidylglycerophosphate (PGP). Sixth, phosphatidylglycerophosphatase and protein-tyrosine phosphatase dephosphorylates PGP to form phosphatidylglycerol (PG). Last, cardiolipin synthase catalyzes the synthesis of cardiolipin by transferring a phosphatidyl group from a second CDP-diacylglycerol to PG. It requires a divalent metal cation cofactor.

Reactions among these elements
1. Dihydroxyacetone phosphate + NADH => Glycerol 3-phosphate + NAD; enzyme: Glycerol-3-phosphate dehydrogenase [NAD(+)], cytoplasmic (GPD1)
2. Stearidonoyl-CoA + Glycerol 3-phosphate => Coenzyme A + LysoPA(18:4(6Z,9Z,12Z,15Z)/0:0); enzyme: Glycerol-3-phosphate acyltransferase (GPAM)

Proteins
Glycerol-3-phosphate dehydrogenase [NAD(+)], cytoplasmic (GPD1, P21695); 1-Acyl-sn-glycerol-3-phosphate acyltransferase epsilon (AGPAT5, Q9NUQ2); Phosphatidate cytidylyltransferase 2 (CDS2, O95674); CDP-diacylglycerol--glycerol-3-phosphate 3-phosphatidyltransferase, mitochondrial (PGS1, Q32NB8); Phosphatidylglycerophosphatase and protein-tyrosine phosphatase 1 (PTPMT1, Q8WUK0); Glycerol-3-phosphate acyltransferase

Genes in the diagram
GPAM

Metabolites
Coenzyme A; Cytidine monophosphate; Cytidine triphosphate; Dihydroxyacetone phosphate; Glycerol 3-phosphate; Hydrogen Ion; LysoPA(18:4(6Z,9Z,12Z,15Z)/0:0); NAD; NADH; PA(18:4(6Z,9Z,12Z,15Z)/16:1(9Z)); Palmitoleyl-CoA; PG(16:0/16:0); Phosphate; Pyrophosphate; Stearidonoyl-CoA; Water

References
PMID 16678169, PMID 21173190, PMID 22409430, PMID 18238778, PMID 16460752, PMID 24549054, PMID 7772607, PMID 14702039, PMID 17974005